A KEGG organism pathway
Organism: Streptomyces sp. Go-475 (Prokaryotes > Bacteria > Actinomycetota > Streptomyces)
Projected from a reference pathway through KEGG orthologs, so not all of it need apply to this organism.
Only part of this genome's gene assignments is listed here.

## Genes
ppk (C1703_18115): polyphosphate kinase [K00937; EC 2.7.4.1]
pnp (C1703_28975): polyribonucleotide nucleotidyltransferase [K00962; EC 2.7.7.8]
dnaK1 (C1703_21145): molecular chaperone DnaK [K04043]
dnaK2 (C1703_33185): molecular chaperone DnaK [K04043]
groL1 (C1703_17440): chaperonin GroEL [K04077; EC 5.6.1.7]
groL2 (C1703_23830): chaperonin GroEL [K04077; EC 5.6.1.7]

The pathway described above: RNA degradation - Streptomyces sp. Go-475
KEGG pathway stpg03018
Class: Genetic Information Processing > Folding, sorting and degradation

The correct processing, quality control and turnover of cellular RNA molecules are critical to many aspects in the expression of genetic information. In eukaryotes, two major pathways of mRNA decay exist and both pathways are initiated by poly(A) shortening of the mRNA. In the 5' to 3' pathway, this is followed by decapping which then permits the 5' to 3' exonucleolytic degradation of transcripts. In the 3' to 5' pathway, the exosome, a large multisubunit complex, plays a key role. The exosome exists in archaeal cells, too. In bacteria, endoribonuclease E, a key enzyme involved in RNA decay and processing, organizes a protein complex called degradosome. RNase E or R interacts with the phosphate-dependent exoribonuclease polynucleotide phosphorylase, DEAD-box helicases, and additional factors in the RNA-degrading complex.
